iJNP4SB_ME (SBGlab/PET2PHA): Exchange
Organism: Pseudomonas putida KT2440
375 reactions.

- 46.9189 ATP [cytosol] + 41.3974 H2O [cytosol] + 0.000335 Nicotinamide adenine dinucleotide phosphate reduced [cytosol] + 0.000111 NADP+ [cytosol] + 0.26328 L_Proline [cytosol] + 0.010567 Ammonium [cytosol] + 0.006476 Phosphatidylglycerol dihexadecanoyl n C160 [cytosol] + 0.035135 Phosphatidylglycerol dihexadec 9 enoyl n C161 [cytosol] + 0.011714 phosphatidylethanolamine dihexadecanoyl n C160 [cytosol] + 0.063559 phosphatidylethanolamine dihexadec 9enoyl n C161 [cytosol] + 0.59827 L_Alanine [cytosol] + 0.000167 Coenzyme_A [cytosol] + 0.001786 NAD+ [cytosol] + 4.4e-05 Nicotinamide adenine dinucleotide reduced [cytosol] + 9.8e-05 Succinyl_CoA [cytosol] + 0.000279 Acetyl_CoA [cytosol] + 0.30181 L_Glutamate [cytosol] + 0.2107 GTP [cytosol] + 3.1e-05 Malonyl_CoA [cytosol] + 0.000223 FAD [cytosol] + 0.003522 Sodium [cytosol] + 0.000223 S Adenosyl L methionine [cytosol] + 0.000223 chorismate [cytosol] + 0.25151 L_Glutamine [cytosol] + 0.28469 L_Aspartate [cytosol] + 0.03327 Putrescine [cytosol] + 0.000223 10_Formyltetrahydrofolate [cytosol] + 0.000223 5 6 7 8 Tetrahydrofolate [cytosol] + 0.43131 Glycine [cytosol] + 0.12629 L_Histidine [cytosol] + 0.62877 L_Leucine [cytosol] + 0.25632 L_Threonine [cytosol] + 0.077592 L_Tryptophan [cytosol] + 0.055652 L_Cysteine [cytosol] + 0.12201 L_Methionine [cytosol] + 0.19104 L_Phenylalanine [cytosol] + 0.30127 L_Serine [cytosol] + 0.00634 Fe2 [cytosol] + 0.35425 L_Arginine [cytosol] + 0.15893 L_Asparagine [cytosol] + 0.000223 Ubiquinol_8 [cytosol] + 0.000223 Biotinyl 5 AMP [cytosol] + 0.002817 Cu2 [cytosol] + 0.000223 2Fe 2S iron sulfur cluster [cytosol] + 0.000223 4Fe 4S iron sulfur cluster [cytosol] + 0.000223 5_Methyltetrahydrofolate [cytosol] + 0.004226 Calcium [cytosol] + 0.004226 Chloride [cytosol] + 0.002817 Co2 [cytosol] + 0.15978 CTP [cytosol] + 0.010804 dATP [cytosol] + 0.01721 dCTP [cytosol] + 0.017423 dGTP [cytosol] + 0.010854 dTTP [cytosol] + 0.00634 Fe3 [cytosol] + 0.000223 Heme_O [cytosol] + 0.24455 L_Isoleucine [cytosol] + 0.15851 potassium [cytosol] + 3e-06 lipoate protein bound [cytosol] + 0.18034 L_Lysine [cytosol] + 0.007044 magnesium [cytosol] + 0.000223 5 10 Methylenetetrahydrofolate [cytosol] + 0.002817 Molybdate [cytosol] + 0.012699 two disacharide linked murein units pentapeptide crosslinked tetrapeptide A2pm D ala middle of chain [periplasm] + 0.002817 nickel [cytosol] + 0.000223 Protoheme [cytosol] + 0.011635 phospho 6 heptosyl 1 3 ethanolaminephosphate 2 phospho 4 heptosyl 1 5 kdo2 lipidA [cytosol] + 0.000223 Pyridoxal 5 phosphate [cytosol] + 0.000223 Riboflavin [cytosol] + 0.000223 Siroheme [cytosol] + 0.003522 Sulfate [cytosol] + 0.13592 L_Tyrosine [cytosol] + 5.5e-05 Undecaprenyl_diphosphate [cytosol] + 0.14322 UTP [cytosol] + 0.38903 L_Valine [cytosol] + 0.002817 Zinc [cytosol] => 46.7502 ADP [cytosol] + 46.7502 H [cytosol] + 46.7467 Phosphate [cytosol] + 0.73868 Diphosphate [cytosol]. Biomass P putida KT2440 aa DNA RNA ATP murein FA ions, no gene assigned.
- 46.9189 ATP [cytosol] + 41.3974 H2O [cytosol] + 0.000335 Nicotinamide adenine dinucleotide phosphate reduced [cytosol] + 0.000111 NADP+ [cytosol] + 0.26328 L_Proline [cytosol] + 0.010567 Ammonium [cytosol] + 0.004743 Phosphatidylglycerol dihexadecanoyl n C160 [cytosol] + 0.023561 Phosphatidylglycerol dihexadec 9 enoyl n C161 [cytosol] + 0.001578 Phosphatidylglycerol dioctadecanoyl n C180 [cytosol] + 0.010738 Phosphatidylglycerol dioctadec 11 enoyl n C181 [cytosol] + 0.00858 phosphatidylethanolamine dihexadecanoyl n C160 [cytosol] + 0.042623 phosphatidylethanolamine dihexadec 9enoyl n C161 [cytosol] + 0.002855 phosphatidylethanolamine dioctadecanoyl n C180 [cytosol] + 0.019426 phosphatidylethanolamine dioctadec 11 enoyl n C181 [cytosol] + 0.59827 L_Alanine [cytosol] + 0.000167 Coenzyme_A [cytosol] + 0.001786 NAD+ [cytosol] + 4.4e-05 Nicotinamide adenine dinucleotide reduced [cytosol] + 9.8e-05 Succinyl_CoA [cytosol] + 0.000279 Acetyl_CoA [cytosol] + 0.30181 L_Glutamate [cytosol] + 0.2107 GTP [cytosol] + 3.1e-05 Malonyl_CoA [cytosol] + 0.000223 FAD [cytosol] + 0.003522 Sodium [cytosol] + 0.000223 S Adenosyl L methionine [cytosol] + 0.000223 chorismate [cytosol] + 0.25151 L_Glutamine [cytosol] + 0.28469 L_Aspartate [cytosol] + 0.03327 Putrescine [cytosol] + 0.000223 10_Formyltetrahydrofolate [cytosol] + 0.000223 5 6 7 8 Tetrahydrofolate [cytosol] + 0.43131 Glycine [cytosol] + 0.12629 L_Histidine [cytosol] + 0.62877 L_Leucine [cytosol] + 0.25632 L_Threonine [cytosol] + 0.077592 L_Tryptophan [cytosol] + 0.055652 L_Cysteine [cytosol] + 0.12201 L_Methionine [cytosol] + 0.19104 L_Phenylalanine [cytosol] + 0.30127 L_Serine [cytosol] + 0.00634 Fe2 [cytosol] + 0.35425 L_Arginine [cytosol] + 0.15893 L_Asparagine [cytosol] + 0.000223 Ubiquinol_8 [cytosol] + 0.000223 Biotinyl 5 AMP [cytosol] + 0.002817 Cu2 [cytosol] + 0.000223 2Fe 2S iron sulfur cluster [cytosol] + 0.000223 4Fe 4S iron sulfur cluster [cytosol] + 0.000223 5_Methyltetrahydrofolate [cytosol] + 0.004226 Calcium [cytosol] + 0.004226 Chloride [cytosol] + 0.002817 Co2 [cytosol] + 0.15978 CTP [cytosol] + 0.010804 dATP [cytosol] + 0.01721 dCTP [cytosol] + 0.017423 dGTP [cytosol] + 0.010854 dTTP [cytosol] + 0.00634 Fe3 [cytosol] + 0.000223 Heme_O [cytosol] + 0.24455 L_Isoleucine [cytosol] + 0.15851 potassium [cytosol] + 3e-06 lipoate protein bound [cytosol] + 0.18034 L_Lysine [cytosol] + 0.007044 magnesium [cytosol] + 0.000223 5 10 Methylenetetrahydrofolate [cytosol] + 0.002817 Molybdate [cytosol] + 0.012699 two disacharide linked murein units pentapeptide crosslinked tetrapeptide A2pm D ala middle of chain [periplasm] + 0.002817 nickel [cytosol] + 0.000223 Protoheme [cytosol] + 0.011635 phospho 6 heptosyl 1 3 ethanolaminephosphate 2 phospho 4 heptosyl 1 5 kdo2 lipidA [cytosol] + 0.000223 Pyridoxal 5 phosphate [cytosol] + 0.000223 Riboflavin [cytosol] + 0.000223 Siroheme [cytosol] + 0.003522 Sulfate [cytosol] + 0.13592 L_Tyrosine [cytosol] + 5.5e-05 Undecaprenyl_diphosphate [cytosol] + 0.14322 UTP [cytosol] + 0.38903 L_Valine [cytosol] + 0.002817 Zinc [cytosol] => 46.7502 ADP [cytosol] + 46.7502 H [cytosol] + 46.7467 Phosphate [cytosol] + 0.73868 Diphosphate [cytosol]. Biomass P putida KT2440 aa DNA RNA ATP murein FA ions, no gene assigned.
- 46.9189 ATP [cytosol] + 41.3974 H2O [cytosol] + 0.000335 Nicotinamide adenine dinucleotide phosphate reduced [cytosol] + 0.000111 NADP+ [cytosol] + 0.26328 L_Proline [cytosol] + 0.010567 Ammonium [cytosol] + 0.004354 Phosphatidylglycerol dihexadecanoyl n C160 [cytosol] + 0.021632 Phosphatidylglycerol dihexadec 9 enoyl n C161 [cytosol] + 0.001449 Phosphatidylglycerol dioctadecanoyl n C180 [cytosol] + 0.009859 Phosphatidylglycerol dioctadec 11 enoyl n C181 [cytosol] + 0.007882 phosphatidylethanolamine dihexadecanoyl n C160 [cytosol] + 0.039155 phosphatidylethanolamine dihexadec 9enoyl n C161 [cytosol] + 0.002622 phosphatidylethanolamine dioctadecanoyl n C180 [cytosol] + 0.017845 phosphatidylethanolamine dioctadec 11 enoyl n C181 [cytosol] + 0.59827 L_Alanine [cytosol] + 0.000167 Coenzyme_A [cytosol] + 0.001786 NAD+ [cytosol] + 4.4e-05 Nicotinamide adenine dinucleotide reduced [cytosol] + 9.8e-05 Succinyl_CoA [cytosol] + 0.000279 Acetyl_CoA [cytosol] + 0.30181 L_Glutamate [cytosol] + 0.2107 GTP [cytosol] + 3.1e-05 Malonyl_CoA [cytosol] + 0.000223 FAD [cytosol] + 0.003522 Sodium [cytosol] + 0.000223 S Adenosyl L methionine [cytosol] + 0.000223 chorismate [cytosol] + 0.25151 L_Glutamine [cytosol] + 0.000223 Adenosylcobalamin [cytosol] + 0.28469 L_Aspartate [cytosol] + 0.03327 Putrescine [cytosol] + 0.000223 10_Formyltetrahydrofolate [cytosol] + 0.000223 5 6 7 8 Tetrahydrofolate [cytosol] + 0.43131 Glycine [cytosol] + 0.12629 L_Histidine [cytosol] + 0.62877 L_Leucine [cytosol] + 0.25632 L_Threonine [cytosol] + 0.077592 L_Tryptophan [cytosol] + 0.055652 L_Cysteine [cytosol] + 0.12201 L_Methionine [cytosol] + 0.19104 L_Phenylalanine [cytosol] + 0.30127 L_Serine [cytosol] + 0.00634 Fe2 [cytosol] + 0.35425 L_Arginine [cytosol] + 0.15893 L_Asparagine [cytosol] + 0.000223 Ubiquinol_8 [cytosol] + 0.000223 Reduced_glutathione [cytosol] + 0.000223 Biotinyl 5 AMP [cytosol] + 0.002817 Cu2 [cytosol] + 0.000223 bis molybdopterin guanine dinucleotide [cytosol] + 0.000223 2Fe 2S iron sulfur cluster [cytosol] + 0.000223 4Fe 4S iron sulfur cluster [cytosol] + 0.000223 5_Methyltetrahydrofolate [cytosol] + 0.004226 Calcium [cytosol] + 0.004226 Chloride [cytosol] + 0.002817 Co2 [cytosol] + 0.15978 CTP [cytosol] + 0.010804 dATP [cytosol] + 0.01721 dCTP [cytosol] + 0.017423 dGTP [cytosol] + 0.010854 dTTP [cytosol] + 0.00634 Fe3 [cytosol] + 0.000223 Heme_O [cytosol] + 0.24455 L_Isoleucine [cytosol] + 0.15851 potassium [cytosol] + 0.000223 lipoate protein bound [cytosol] + 0.18034 L_Lysine [cytosol] + 0.007044 magnesium [cytosol] + 0.000223 5 10 Methylenetetrahydrofolate [cytosol] + 0.002817 Molybdate [cytosol] + 0.002817 nickel [cytosol] + 0.000223 Protoheme [cytosol] + 0.000223 Pyridoxal 5 phosphate [cytosol] + 0.000223 Riboflavin [cytosol] + 0.000223 Siroheme [cytosol] + 0.003522 Sulfate [cytosol] + 0.13592 L_Tyrosine [cytosol] + 5.5e-05 Undecaprenyl_diphosphate [cytosol] + 0.14322 UTP [cytosol] + 0.38903 L_Valine [cytosol] + 0.002817 Zinc [cytosol] + 1.8e-05 cardiolipin tetratetradecanoyl n C140 [periplasm] + 0.000578 cardiolipin tetrahexadecanoyl n C160 [periplasm] + 0.002873 cardiolipin tetrahexadec 9 enoyl n C161 [periplasm] + 0.000192 cardiolipin tetraoctadecanoyl n C180 [periplasm] + 0.001309 cardiolipin tetraoctadec 11 enoyl n C181 [periplasm] + 0.00041 cyclopropane phosphatidylethanolamine dihexadec 9 10 cyclo anoyl n C160 cyclo [cytosol] + 0.000226 cyclopropane phosphatidylglycerol dihexadec 9 10 cyclo anoyl n C160 cyclo [cytosol] + 0.008696 Lipopolysacharide LPS from P putida KT2440 [extracellular space] + 0.002817 Mn2 [cytosol] + 0.000223 molybdopterin guanine dinucleotide [cytosol] + 0.001979 two linked disacharide tripeptide murein units uncrosslinked middle of chain [periplasm] + 0.000326 two disacharide linked murein units tripeptide crosslinked tetrapeptide A2pm D ala middle of chain [periplasm] + 0.007917 two linked disacharide tetrapeptide murein units uncrosslinked middle of chain [periplasm] + 0.002941 two disacharide linked murein units tetrapeptide corsslinked tetrapeptide A2pm D ala middle of chain [periplasm] + 6.6e-05 three disacharide linked murein units tetrapeptide crosslinked tetrapeptide A2pm D ala tetrapeptide corsslinked tetrapeptide A2pm D ala middle of chain [periplasm] + 0.000251 phosphatidylethanolamine ditetradecanoyl n C140 [cytosol] + 0.000138 Phosphatidylglycerol ditetradecanoyl n C140 [cytosol] + 0.000223 Reduced pyrroloquinoline quinone [cytosol] + 0.000223 Pyoverdine P putida specific [extracellular space] + 0.000223 Tetrahydromonapterin [cytosol] + 0.000223 Thiamine_diphosphate [cytosol] => 46.7502 ADP [cytosol] + 46.7502 H [cytosol] + 46.7467 Phosphate [cytosol] + 0.73868 Diphosphate [cytosol]. Biomass P putida KT2440 aa DNA RNA ATP murein FA ions soluble, no gene assigned.
- D_Malate [extracellular space] <=> D_Malate [periplasm]. D Malate transport via diffusion extracellular to periplasm, no gene assigned.
- 2 H [periplasm] + D_Malate [periplasm] => 2 H [cytosol] + D_Malate [cytosol]. D Malate transport via proton symport 2 H periplasm, no gene assigned.
Boundary reactions, cytosol, leaves the system: 5 deoxyribose; S Adenosyl 4 methylthio 2 oxobutanoate; C100 Medium chain length aliphatic Polyhydroxyalkanote; C100 Medium chain length phenyl Polyhydroxyalkanoate; C101 Medium chain length aliphatic Polyhydroxyalkanote; C120 Medium chain length Polyhydroxyalkanoate; C121 Medium chain length Polylydroxyalkanoate; C121d5 Medium chain length Polyhydroxyalkanoate; C140 Medium chain length Polylydroxyalkanoate; C141 Medium chain length Polyhydroxyalkanoate; C141 Medium chain length Polyhydroxyalkanoate cis 5; C142 Medium chain length Polyhydroxyalkanoate; C40 Medium chain length aliphatic Polyhydroxyalcanoate; C40 Medium chain length acetylthio Polyhydroxyalkanoate; C40 Medium chain length phenyl Polyhydroxyalkanoate; C50 Medium chain length aliphatic Polyhydroxyalkanoate; C50 Medium chaing length phenyl Polyhydroxyalkanoate; C60 Medium chain length aliphatic Polyhydroxyalkanoate; C60 Medium chain length acetylthio Polyhydroxyalkanoate; C60 Medium chaing length phenyl Polyhydroxyalkanoate; C70 Medium chain length aliphatic Polyhydroxyalkanoate; C70 Medium chain length phenyl Polyhydroxyalkanoate; C80 Medium chain length aliphatic Polyhydroxyalkanoate; C80 Medium chain length phenyl Polyhydroxyalkanoate; C90 Medium chain length aliphatic Polyhydroxyalkanoate; C90 Medium chain length phenyl Polyhydroxyalkanoate; N acetylmuramate 6 phosphate; Polyphosphate 50; N Acetyl D glucosamine; 1 2 Dioxopropanoic acid; tripeptide derivated from pqq biosynthesis.
Boundary reactions, extracellular space, leaves the system: 1 2 Diacyl sn glycerol dihexadecanoyl n C160; 1 2 Diacyl sn glycerol dioctadecanoyl n C180; 1 3 Diaminopropane; 1 5 Diaminopentane; 1 Acyl sn glycerol hexadecanoate; 1 Acyl sn glycerol octadecanoate; 1 Acyl sn glycerol nC181d9; 1 Acyl sn glycerol nC182d9d12; 2 5 diketo D gluconate; meso 2 6 Diaminoheptanedioate; 2 Aminoethyl phosphonate; 2 Dehydro 3 deoxy D gluconate; 2 Dehydro D gluconate; N 2 methyl 3 5 dinitrophenyl 4 methyl 3 5 dinitroaniline; 3 4 Dihydroxybenzoate; 3 4 Dihydroxy trans cinnamate; 3 4 Dihydroxy L phenylalanine; N N bis 3 5 dinitrotolyl amine; 3 Hydroxy 4 acetylthiobutanoic acid; 3 Methylbutanoic acid; 3_Oxoadipate; 4_Aminobutanoate; 4_Hydroxybenzoate; cis 4 Hydroxy D proline; trans 4 Hydroxy L proline; 5_Aminopentanoate; 5_Methylcytosine; 5_Oxoproline; 6 acetylthiohexanoic acid; 6_Hydroxynicotinate; D_methionine; L alanine L glutamate; N_Carbamoylputrescine; R 3 Hydroxy 4Z decenic acid; R 3 Hydroxy 4 acetylthiobutanoic acid; R 3 Hydroxy 6acetylthiohexanoic acid; R 3 hydroxy cis myristol 7 en; R 3 hydroxydecanoic acid; R 3 Hydroxydodecanoic 5 en acid; R 3 Hydroxydodecanoic 6 en acid; R 3 Hydroxydodecanoic acid; R 3 Hydroxyhexadecanoic acid; R 3 hydroxyheptanoic acid; R 3 hydroxyhexanoic acid; R 3 hydroxynonanoic acid; R 3 hydroxyoctanoic acid; R 3 Hydroxyphenylbutanoic acid; R 3 Hydroxy 10 phenyldecanoic acid; R 3 Hydroxy 7 phenylheptanoic acid; R 3 Hydroxy 6 phenylhexanoic acid; R 3 Hydroxy 9 phenylnonanoic acid; R 3 Hydroxy 8 phenyloctanoic acid; R 3 Hydroxy 5 phenylpentanoic acic; R 3 Hydroxypentanoic acid; R 3 hydroxy 5Z 8Z tetradecedienic acid; R 3 hydroxy 5Z tetradecenic acid; R 3 Hydroxytetradecanoic acid; trans 4 Hydroxycinnamate; Acetate; Acetoacetate; Acetaldehyde; cis_Aconitate; O Acetyl L serine; R Acetoin; Adenine; Adenosine; Adenosylcobalamin; silver; Agmatine; 2_Oxoglutarate; beta_Alanine; D_Alanine; L_Alanine; D Alanyl D alanine; L_alaninylhistidine; L_alaninylleucine; L_alaninylthreonine; L_alaninyltryptophan; alginate 1 units of acetylated D mannuronate and 4 units of L guluronate; alginate 2 units of acetylated D mannuronate and 3 units of L guluronate; alginate 3 units of acetylated D mannuronate and 2 units of L guluronate; alginate 4 units of acetylated D mannuronate and one unit of L guluronate; Alginate 5 units of D mannuronate completelly acetylated; Allantoin; Ampicillin; aerobactin minus Fe3; Aerobactin; D_Arginine; L_Arginine; D_Asparagine; L_Asparagine; arsenite; arsenate; L_Aspartate; beta alanyl L alanine; beta alanyl beta alanine; beta alanyl L glycine; beta alanyl L leucine; beta_Alaninamide; R 3 Hydroxybutanoate; Biliverdin; R R 2 3 Butanediol; Biotin; butanesulfonate; Benzoate; L_Carnosine; Catechol; Cobinamide; Cob I alamin; Cadmium; cellulose n4 repeating units; Cys_Gly; Choline; Choline_sulfate; chorismate; trans_Cinnamate; Citrate; Chloramphenicol; carboxymycobactin T R8 carbon final carbon is carboxyl group; Carbon_monoxide; Coniferol; Creatine; L_Carnitine; chromite_CrO2; chromate_CrO4; Creatinine; Cytosine; Cu; Hydrogen_cyanide; D_Cysteine; L_Cysteine; 1 2 Diacyl sn glycerol nC181d9; 1 2 Diacyl sn glycerol nC182d9d12; Decanoate n C100; Dodecanoate n C120; 1 4 Diguanidinobutane; dimmer of D mannuronate; N N Dimethylglycine; Dimethyl_sulfone; Dopamine; L_Ectoine; Enterochelin; Ethanolamine; ethanesulfonate; Ethanol; Formaldehyde; iron III chelated carboxymycobactin T R8 carbon final carbon is carboxyl group; Fe3; Fe III dicitrate; Iron III chelated mycobactin T.
Boundary reactions, extracellular space, leaves the system: Ferrypyoverdine; Ferrypyoverdine P putida KT2440 specific; Ferrichrome; Ferrichrome minus Fe III; Fe_enterobactin; ferroxamine; ferroxamine minus Fe 3; Ferulate; Formate; D_Fructose; Fumarate; Gallic_acid; D_Galactarate; D_Galacturonate; D_Gluconate; D_Glucarate; D_Glucuronate; L_Glutamine; L_Glutamate; Glutarate; Glycine; D_Glyceraldehyde; Glycine_betaine; R Glycerate; Glycerol; Glycolate; Glycol; L_glycinylglutamine; L_glycinylglutamate; Glycylglycine; L_Glycinylmethionine; Glycyl L phenylalanin; L_glycinylserine; Guanine; Guanidinoacetate; delta Guanidinovaleric acid; Hydrogen_peroxide; Hydrogen_sulfide; L_Homocysteine; Hexadecanoate n C160; Hexadecenoate n C161; Hg2; Homogentisate; L_Histidine; L_histidinylglycine; L_histidinylhistidine; L_Homoserine; heptanoate; Hexanoate n C60; Hypoxanthine; Isocitrate; L_Isoleucine; Indole 3 acetate; Indole; Inosine; Isethionic_acid; D_Lactate; L_Lactate; D_Leucine; L_Leucine; leucyl_leucine; linoleic acid all cis C182 n 6; Lipopolysacharide LPS from P putida KT2440; D_Lysine; L_Lysine; m_Xylene; D_Malate; L_Malate; D_Mannose; D_Mannuronate; mycobactin_T; Methanol; L_Methionine; S Methyl L methionine; methanesulfonate; Nicotinate; Nitrite; Nitrate; Nitric_oxide; Nonanoate; o_methyltoluene; Oxaloacetate; octadecanoate n C180; octadecenoate n C181; octanoate n C80; D_Ornithine; Ornithine; Orotate; Oxalate; 2_Oxoarginine; p_methyltoluene; Phenylacetic_acid; Phenylacetaldehyde; Pb2; Phenylethylalcohol; Phenethylamine; pentanesulfonate; D_Phenylalanine; L_Phenylalanine; 10 Phenyldecanoic acid; 7 Phenylheptanoic acid; 6 Phenylhexanoic acid; Protoheme; 9 Phenylnonanoic acid; 8 Phenyloctanoic acid; 5 phenylvaleric acid; Phenylpyruvate; R Pantothenate; Propionate n C30; Diphosphate; beta 1 4 glycosidic 1 beta D mannuronic 4 L guluronic acid; beta 1 4 glycosidic 2 beta D mannuronic 3 L guluronic acid; beta 1 4 glycosidic 3 beta D mannuronic 2 L guluronic acid; beta 1 4 glycosidic 4 beta D mannuronic 1 L guluronic acid; Prealginate KT2440 beta 1 4 linked copolymers of b L guluronic acid 5 units; D_Proline; L_Proline; L_Prolinylglycine; Pentanoate; Putrescine; petroselaidic_acid; Pyridoxamine; Pyoverdine; Pyoverdine P putida specific; Pyruvate; Quinate; D_Ribose; antimonite_SbO3; D_Serine; L_Serine; Siroheme; Shikimate; sulfur_dioxide; Sulfite; Spermidine; Succinate; sulfoacetate; Triacylglycerol hexadecanoate; Triacylglycerol octadecanoate; Triacylglycerol nC181d9; Triacylglycerol nC182d9d12; Taurine; Thiocyanate; L_Threonine; Thymine; trimmer of D mannuronate; 2 4 6 Trinitrotoluene; Toluene; L_Tryptophan; Thiosulfate.
Boundary reactions, extracellular space, leaves the system: tetradecanoate n C140; tetradecenoate n C141; tetracycline; D_Tyrosine; L_Tyrosine; Uracil; Urea; Uridine; vaccenic_acid; D_Valine; L_Valine; Vanillin; Vanillate; Xanthine.
Boundary reactions, extracellular space, both ways: Calcium; Chloride; CO2; Co2; Cu2; Fe2; D_Glucose; H2O; H; Bicarbonate; potassium; magnesium; Mn2; Molybdate; Sodium; Ammonium; nickel; O2; Phosphate; Selenate; Sulfate; tungstate; Zinc.
Boundary reactions, cytosol, both ways: Pre existent Polyhydroxyalkanoate granule.
Boundary reactions, cytosol, enters the system: Peptide pqqA from Pseudomonas putida MWTKPAYTDLRIGFEVTMYFANR.